brassinolide biosynthesis II in an organism or community that the file does not name
Subsystem of Mada85 (Talon-Jost/SynCom), a genome-scale metabolic model of an organism or community that the file does not name. It holds 18 reactions and 1 gene.

1. 3beta-Hydroxyandrost-5-en-17-one:NAD+ 3-oxidoreductase/delta5-delta-4 isomerase (rxn01337_c0), EC 5.3.3.1
   NAD + DHA <=> H+ + NADH + Androstenedione  (cytosol)
   Genes: gnl_DSMZ_unitig_0_quiver_consensus_137215_135776

2. 3beta-Hydroxyandrost-5-en-17-one:NADP+ 3-oxidoreductase (rxn01339_c0), EC 5.3.3.1
   NADP + DHA <=> H+ + NADPH + Androstenedione  (cytosol)
   Genes: gnl_DSMZ_unitig_0_quiver_consensus_137215_135776

3. Pregnenolone:NAD+ 3-oxidoreductase (rxn01586_c0), EC 5.3.3.1
   NAD + Pregnenolone <=> H+ + NADH + Progesterone  (cytosol)
   Genes: gnl_DSMZ_unitig_0_quiver_consensus_137215_135776

4. Pregnenolone:NADP+ 3-oxidoreductase (rxn01587_c0), EC 5.3.3.1
   NADP + Pregnenolone <=> H+ + NADPH + Progesterone  (cytosol)
   Genes: gnl_DSMZ_unitig_0_quiver_consensus_137215_135776

5. Testosterone delta5-delat4-isomerase (rxn01809_c0), EC 5.3.3.1
   H+ + NADH + Testosterone <=> NAD + Androstenediol  (cytosol)
   Genes: gnl_DSMZ_unitig_0_quiver_consensus_137215_135776

6. Testosterone delta5-delat4-isomerase (rxn01810_c0), EC 5.3.3.1
   H+ + NADPH + Testosterone <=> NADP + Androstenediol  (cytosol)
   Genes: gnl_DSMZ_unitig_0_quiver_consensus_137215_135776

7. 3-Oxo-delta5-steroid delta5-delat4-isomerase (rxn01914_c0), EC 5.3.3.1
   3-Oxo-delta5-steroid <=> 3-Oxo-delta4-steroid  (cytosol)
   Genes: gnl_DSMZ_unitig_0_quiver_consensus_137215_135776

8. Cortisol delta5-delat4-isomerase (rxn02038_c0), EC 5.3.3.1
   H+ + NADH + Cortisol <=> NAD + 11beta,17alpha,21-Trihydroxypregnenolone  (cytosol)
   Genes: gnl_DSMZ_unitig_0_quiver_consensus_137215_135776

9. Cortisol delta5-delat4-isomerase (rxn02040_c0), EC 5.3.3.1
   H+ + NADPH + Cortisol <=> NADP + 11beta,17alpha,21-Trihydroxypregnenolone  (cytosol)
   Genes: gnl_DSMZ_unitig_0_quiver_consensus_137215_135776

10. 17alpha-Hydroxypregnenolone:NAD+ 3-oxidoreductase (rxn02385_c0), EC 5.3.3.1
   NAD + 17alpha-Hydroxypregnenolone <=> H+ + NADH + 17alpha-Hydroxyprogesterone  (cytosol)
   Genes: gnl_DSMZ_unitig_0_quiver_consensus_137215_135776

11. 17alpha-Hydroxypregnenolone:NADP+ 3-oxidoreductase (rxn02386_c0), EC 5.3.3.1
   NADP + 17alpha-Hydroxypregnenolone <=> H+ + NADPH + 17alpha-Hydroxyprogesterone  (cytosol)
   Genes: gnl_DSMZ_unitig_0_quiver_consensus_137215_135776

12. 21-Hydroxypregnenolone:NAD+ 3-oxidoreductase (rxn02905_c0), EC 5.3.3.1
   NAD + 21-Hydroxypregnenolone <=> H+ + NADH + DOC  (cytosol)
   Genes: gnl_DSMZ_unitig_0_quiver_consensus_137215_135776

13. 21-Hydroxypregnenolone:NADP+ 3-oxidoreductase (rxn02906_c0), EC 5.3.3.1
   NADP + 21-Hydroxypregnenolone <=> H+ + NADPH + DOC  (cytosol)
   Genes: gnl_DSMZ_unitig_0_quiver_consensus_137215_135776

14. 16alpha-Hydroxyandrost-4-ene-3,17-dione delta5-delat4-isomerase (rxn03198_c0), EC 5.3.3.1
   H+ + NADH + 4-Androsten-16alpha-ol-3,17-dione <=> NAD + 16alpha-Hydroxydehydroepiandrosterone  (cytosol)
   Genes: gnl_DSMZ_unitig_0_quiver_consensus_137215_135776

15. 16alpha-Hydroxyandrost-4-ene-3,17-dione delta5-delat4-isomerase (rxn03199_c0), EC 5.3.3.1
   H+ + NADPH + 4-Androsten-16alpha-ol-3,17-dione <=> NADP + 16alpha-Hydroxydehydroepiandrosterone  (cytosol)
   Genes: gnl_DSMZ_unitig_0_quiver_consensus_137215_135776

16. 11-Deoxycortisol delta5-delat4-isomerase (rxn03317_c0), EC 5.3.3.1
   H+ + NADH + Cortodoxone <=> NAD + 17alpha,21-Dihydroxypregnenolone  (cytosol)
   Genes: gnl_DSMZ_unitig_0_quiver_consensus_137215_135776

17. 11-Deoxycortisol delta5-delat4-isomerase (rxn03319_c0), EC 5.3.3.1
   H+ + NADPH + Cortodoxone <=> NADP + 17alpha,21-Dihydroxypregnenolone  (cytosol)
   Genes: gnl_DSMZ_unitig_0_quiver_consensus_137215_135776

18. Delta5-3-ketosteroid isomerase (rxn07271_c0), EC 5.3.3.1
   Campesterol <=> Campest-4-en-3beta-ol  (cytosol)
   Genes: gnl_DSMZ_unitig_0_quiver_consensus_137215_135776